Cardiolipin Biosynthesis CL(18:1(11Z)/18:1(9Z)/18:1(11Z)/22:5(7Z,10Z,13Z,16Z,19Z)) (SMP0094080, PW095101)

Organism: Rattus norvegicus
Category: Metabolic

Summary
Cardiolipin (CL) is an important component of the inner mitochondrial membrane where it constitutes about 20% of the total lipid composition. It is essential for the optimal function of numerous enzymes that are involved in mitochondrial energy metabolism (Wikipedia). Cardiolipin biosynthesis occurs mainly in the mitochondria, but there also exists an alternative synthesis route for CDP-diacylglycerol that takes place in the endoplasmic reticulum. This second route may supplement this pathway. All membrane-localized enzymes are coloured dark green in the image. First, dihydroxyacetone phosphate (or glycerone phosphate) from glycolysis is used by the cytosolic enzyme glycerol-3-phosphate dehydrogenase [NAD(+)] to synthesize sn-glycerol 3-phosphate. Second, the mitochondrial outer membrane enzyme glycerol-3-phosphate acyltransferase esterifies an acyl-group to the sn-1 position of sn-glycerol 3-phosphate to form 1-acyl-sn-glycerol 3-phosphate (lysophosphatidic acid or LPA). Third, the enzyme 1-acyl-sn-glycerol-3-phosphate acyltransferase converts LPA into phosphatidic acid (PA or 1,2-diacyl-sn-glycerol 3-phosphate) by esterifying an acyl-group to the sn-2 position of the glycerol backbone. PA is then transferred to the inner mitochondrial membrane to continue cardiolipin synthesis. Fourth, magnesium-dependent phosphatidate cytidylyltransferase catalyzes the conversion of PA into CDP-diacylglycerol. Fifth, CDP-diacylglycerol--glycerol-3-phosphate 3-phosphatidyltransferase synthesizes phosphatidylglycerophosphate (PGP). Sixth, phosphatidylglycerophosphatase and protein-tyrosine phosphatase dephosphorylates PGP to form phosphatidylglycerol (PG). Last, cardiolipin synthase catalyzes the synthesis of cardiolipin by transferring a phosphatidyl group from a second CDP-diacylglycerol to PG. It requires a divalent metal cation cofactor.

Steps
1. NADH + Dihydroxyacetone phosphate + Hydrogen Ion => NAD + Glycerol 3-phosphate; catalyst: Glycerol-3-phosphate dehydrogenase [NAD(+)], cytoplasmic (Gpd1l)
2. Glycerol 3-phosphate + cis-Vaccenoyl-CoA => Coenzyme A + LPA(18:1(11Z)/0:0); catalyst: Glycerol-3-phosphate acyltransferase 2, mitochondrial (Gpat2)
3. Oleoyl-CoA + LPA(18:1(11Z)/0:0) => Coenzyme A + PA(18:1(11Z)/18:1(9Z)); catalyst: 1-acylglycerol-3-phosphate O-acyltransferase 1
4. Transport: PA(18:1(11Z)/18:1(9Z)) [Mitochondrial Outer Membrane] => PA(18:1(11Z)/18:1(9Z)) [Mitochondrial Inner Membrane]
5. Cytidine triphosphate + PA(18:1(11Z)/18:1(9Z)) => CDP-DG(18:1(11Z)/18:1(9Z)) + Pyrophosphate; catalyst: Phosphatidate cytidylyltransferase (Cds2); EC 2.7.7.41
6. CDP-DG(18:1(11Z)/18:1(9Z)) + Glycerol 3-phosphate => Cytidine monophosphate + PGP(18:1(11Z)/18:1(9Z)); catalyst: CDP-diacylglycerol--glycerol-3-phosphate 3-phosphatidyltransferase (Pgs1); EC 2.7.8.5
7. PGP(18:1(11Z)/18:1(9Z)) + Water => PG(18:1(11Z)/18:1(9Z)) + Phosphate; catalyst: Phosphatidylglycerophosphatase and protein-tyrosine phosphatase 1 (Ptpmt1)
8. CDP-DG(18:1(11Z)/22:5(7Z,10Z,13Z,16Z,19Z)) + PG(18:1(11Z)/18:1(9Z)) => Cytidine monophosphate + CL(18:1(11Z)/18:1(9Z)/18:1(11Z)/22:5(7Z,10Z,13Z,16Z,19Z)); catalyst: Cardiolipin synthase (CMP-forming) (Crls1)

Linked pathways
Glycolysis via Dihydroxyacetone phosphate

Proteins
Phosphatidate cytidylyltransferase (Cds2, G3V8W2); Phosphatidylglycerophosphatase and protein-tyrosine phosphatase 1 (Ptpmt1, G3V7B6); CDP-diacylglycerol--glycerol-3-phosphate 3-phosphatidyltransferase (Pgs1, D4A5W8); Cardiolipin synthase (CMP-forming) (Crls1, Q5U2V5); Glycerol-3-phosphate dehydrogenase [NAD(+)] (Gpd1l, D3ZAP9); Glycerol-3-phosphate acyltransferase 2, mitochondrial (Gpat2, D3ZI76); 1-acylglycerol-3-phosphate O-acyltransferase 1

Metabolites
CDP-DG(18:1(11Z)/18:1(9Z)); CDP-DG(18:1(11Z)/22:5(7Z,10Z,13Z,16Z,19Z)); CL(18:1(11Z)/18:1(9Z)/18:1(11Z)/22:5(7Z,10Z,13Z,16Z,19Z)); Coenzyme A; Cytidine monophosphate; Cytidine triphosphate; Dihydroxyacetone phosphate; Glycerol 3-phosphate; Hydrogen Ion; LPA(18:1(11Z)/0:0); NAD; NADH; Oleoyl-CoA; PA(18:1(11Z)/18:1(9Z)); PG(18:1(11Z)/18:1(9Z)); PGP(18:1(11Z)/18:1(9Z)); Phosphate; Pyrophosphate; Water; cis-Vaccenoyl-CoA